Fatty acid oxidation in Homo sapiens (part 6 of 6)
Subsystem of Recon2.v04 (opencobra/cobratoolbox), a genome-scale metabolic model of Homo sapiens. It holds 869 reactions and 91 genes.

739. RE3156 (RE3156X), EC 1.1.1.35
   NAD+ + 3(S)-hydroxy-tetracosa-6,9,12,15,18-all-cis-pentaenoyl-CoA ⇌ H+ + NADH + 3-oxo-all-cis-6,9,12,15,18-tetracosapentaenoyl-CoA  (peroxisome)
   Genes: (HSD17B4) or (EHHADH)
   Evidence: PMID 11734209

740. RE3160 (RE3160C), EC 6.2.1.3
   ATP + CoA + 6,9,12,15,18-all-cis-tetracosapentaenoate ⇌ AMP + Diphosphate + tetracosa-6,9,12,15,18-all-cis-pentaenoyl-CoA  (cytosol)
   Genes: ACSL6
   Evidence: PMID 10479480, 9784915
   Note: IT - fixed proton

741. RE3160 (RE3160R), EC 6.2.1.3
   ATP + CoA + 6,9,12,15,18-all-cis-tetracosapentaenoate ⇌ AMP + Diphosphate + tetracosa-6,9,12,15,18-all-cis-pentaenoyl-CoA  (endoplasmic reticulum)
   Genes: (SLC27A2) or (ACSL4) or (ACSL3) or (ACSL1) or (ACSL5) or (ACSL6)
   Evidence: PMID 10479480, 9784915
   Note: IT - fixed proton

742. RE3184 (RE3184M), EC 1.3.99.3
   FAD + 4(R),8-dimethyl-nonanoyl-CoA ⇌ FADH2 + 4(R),8-dimethyl-trans-2-nonenoyl-CoA  (mitochondrion)
   Genes: (ACADM) or (ACADL) or (ACADSB)
   Evidence: PMID 10407780, 9469587, 9819701

743. RE3192 (RE3192M), EC 4.2.1.17
   H2O + 4(R),8-dimethyl-trans-2-nonenoyl-CoA ⇌ 3(S)-hydroxy-4(R),8-dimethyl-nonanoyl-CoA  (mitochondrion)
   Genes: (ECHS1) or (HADHA) or (EHHADH) or (HADHB)
   Evidence: PMID 10407780, 9469587, 9819701

744. RE3177 (RE3177M), EC 1.1.1.35
   NAD+ + 3(S)-hydroxy-4(R),8-dimethyl-nonanoyl-CoA ⇌ H+ + NADH + 3-oxo-4(R),8-dimethyl-nonanoyl-CoA  (mitochondrion)
   Genes: (HADHA) or (HSD17B4) or (EHHADH) or (HADH) or (HSD17B10) or (HADHB)
   Evidence: PMID 10407780, 9469587, 9819701

745. RE3185 (RE3185M), EC 1.3.99.3
   FAD + 2(S),6-dimethyl-heptanoyl-CoA ⇌ FADH2 + 2,6-dimethyl-trans-2-heptenoyl-CoA  (mitochondrion)
   Genes: (ACADM) or (ACADL) or (ACADSB)
   Evidence: PMID 10407780, 9469587, 9819701

746. RE3193 (RE3193M), EC 4.2.1.17
   H2O + 2,6-dimethyl-trans-2-heptenoyl-CoA ⇌ 3(S)-hydroxy-2(S),6-dimethyl-heptanoyl-CoA  (mitochondrion)
   Genes: (ECHS1) or (HADHA) or (EHHADH) or (HADHB)
   Evidence: PMID 10407780, 9469587, 9819701

747. RE3178 (RE3178M), EC 1.1.1.35
   NAD+ + 3(S)-hydroxy-2(S),6-dimethyl-heptanoyl-CoA ⇌ H+ + NADH + 3-oxo-(2S)-methylisocapryloyl-CoA  (mitochondrion)
   Genes: (HADHA) or (HSD17B4) or (EHHADH) or (HADH) or (HSD17B10) or (HADHB)
   Evidence: PMID 10407780, 9469587, 9819701

748. RE3247 (RE3247M), EC 1.3.3.6
   O2 + 25(S)-trihydroxycoprostanoyl-CoA → Hydrogen peroxide + 3alpha,7alpha,12alpha-Trihydroxy-5beta-cholest-24-enoyl-CoA  (mitochondrion)
   Genes: ACOX1
   Evidence: PMID 10709654

749. RE3248 (RE3248M), EC 4.2.1.17
   H2O + 3alpha,7alpha,12alpha-Trihydroxy-5beta-cholest-24-enoyl-CoA ⇌ 24(R),25(R)-varanoyl-CoA  (mitochondrion)
   Genes: (ECHS1) or (HADHA) or (EHHADH) or (HADHB)
   Evidence: PMID 10709654

750. RE3250 (RE3250M), EC 1.1.1.35
   NAD+ + 24(R),25(R)-varanoyl-CoA ⇌ H+ + NADH + 24-oxo-25(R)-trihydroxycoprostanoyl-CoA  (mitochondrion)
   Genes: (HSD17B4) or (EHHADH) or (HADH) or (HSD17B10)
   Evidence: PMID 10709654

751. RE3247 (RE3247X), EC 1.3.3.6
   O2 + 25(S)-trihydroxycoprostanoyl-CoA → Hydrogen peroxide + 3alpha,7alpha,12alpha-Trihydroxy-5beta-cholest-24-enoyl-CoA  (peroxisome)
   Genes: (ACOX3) or (ACOX2) or (ACOX1)
   Evidence: PMID 10709654

752. RE3248 (RE3248X), EC 4.2.1.17
   H2O + 3alpha,7alpha,12alpha-Trihydroxy-5beta-cholest-24-enoyl-CoA ⇌ 24(R),25(R)-varanoyl-CoA  (peroxisome)
   Genes: EHHADH
   Evidence: PMID 10709654

753. RE3250 (RE3250X), EC 1.1.1.35
   NAD+ + 24(R),25(R)-varanoyl-CoA ⇌ H+ + NADH + 24-oxo-25(R)-trihydroxycoprostanoyl-CoA  (peroxisome)
   Genes: (HSD17B4) or (EHHADH)
   Evidence: PMID 10709654

754. RE3250 (RE3250C), EC 1.1.1.35
   NAD+ + 24(R),25(R)-varanoyl-CoA ⇌ H+ + NADH + 24-oxo-25(R)-trihydroxycoprostanoyl-CoA  (cytosol)
   Evidence: PMID 10709654

755. RE3624 (RE3624X), EC 1.3.3.6
   O2 + cis-6-dodecenoyl-CoA → Hydrogen peroxide + trans,cis-Lauro-2,6-dienoyl-CoA  (peroxisome)
   Genes: (ACOX3) or (ACOX2) or (ACOX1)
   Evidence: PMID 11356164, 7775433

756. RE3627 (RE3627C), EC 1.1.1.35
   H+ + NADPH + trans,cis-deca-2,4-dienoyl-CoA ⇌ NADP+ + trans-3-decenoyl-CoA  (cytosol)
   Genes: HSD17B10
   Evidence: PMID 11356164, 7775433

757. transport of 2-methylcrotonoyl-CoA into cytosol (2MB2COAc)
   2-methylcrotonoyl-CoA(4-) [mitochondrion] ⇌ 2-methylcrotonoyl-CoA(4-) [cytosol]
   Genes: DBI
   Evidence: PMID 20511713, 11859412, 16908521, 8001684
   Note: acyl coA binding protein is localized in cytosol, nucelus, golgi, E.R., mitochondrial inter memebrane space. In mitochondria its released when the integrity of the organelle is compromised. It has wide role in lipid metabolism, also acts as a coA transporter between different cellular compartments. can transport accumulated acyl coAs from cutosol into mitochondria for beta oxidation or into cytosol for either transport into other compartemnts or for elliciting signalling cascades.

758. production of tiglylcarnitine (C51CPT1)
   L-Carnitine + 2-methylcrotonoyl-CoA(4-) ⇌ CoA + tiglyl carnitine  (cytosol)
   Genes: CPT1A or CPT1B or CPT1C
   Evidence: PMID 8930414, 14518824

759. transport of tiglyl carnitine into the extra cellular fluid (TIGCRNe)
   tiglyl carnitine [cytosol] → tiglyl carnitine [extracellular space]
   Evidence: PMID 20157782
   Note: beta keto thiolase deficiency, urine analysis shows high levels of tiglyl carnitine. Flushed out of the body and excreted in the urine.

760. transport of (R)-3-hydroxybutanoyl-CoA into cytosol (3HBCOARc)
   (R)-3-hydroxybutanoyl-CoA(4-) [mitochondrion] ⇌ (R)-3-hydroxybutanoyl-CoA(4-) [cytosol]
   Genes: DBI
   Evidence: PMID 20511713, 11859412, 16908521, 8001684
   Note: acyl coA binding protein is localized in cytosol, nucelus, golgi, E.R., mitochondrial inter memebrane space. In mitochondria its released when the integrity of the organelle is compromised. It has wide role in lipid metabolism, also acts as a coA transporter between different cellular compartments. can transport accumulated acyl coAs from cutosol into mitochondria for beta oxidation or into cytosol for either transport into other compartemnts or for elliciting signalling cascades.

761. production of 3-hydroxybytyryl carnitinec (C4OHc)
   L-Carnitine + (R)-3-hydroxybutanoyl-CoA(4-) ⇌ CoA + 3-hydroxy butyryl carnitine  (cytosol)
   Genes: CPT1A or CPT1B or CPT1C
   Evidence: PMID 17442642

762. transport of 3-hydroxy butyryl carnitine into extra cellular space (BCRNe)
   3-hydroxy butyryl carnitine [cytosol] → 3-hydroxy butyryl carnitine [extracellular space]
   Evidence: PMID 20157782, 11489939
   Note: mitochondrial aceto acetyl coA thiolase deficiency, high levels of 3-hydroxy butyryl carnitine in urine. In SCHAD high blood levels of 3-hydroxy butyryl carnitine.

763. transport of Decanoate (n-C10:0) into the cell by diffusion (DCATDc)
   Decanoate (n-C10:0) [extracellular space] ⇌ Decanoate (n-C10:0) [cytosol]
   Genes: SLC27A2
   Note: simple diffusion of fatty acids freely across membranes

764. transport of Decanoate (n-C10:0) into the E.R. by diffusion (DCATDr)
   Decanoate (n-C10:0) [cytosol] ⇌ Decanoate (n-C10:0) [endoplasmic reticulum]
   Note: simple diffusion of fatty acids freely across membranes

765. fatty acid omega oxidation(MC10-->w-OHMC10)er (FAOXMC10OHMC10r)
   O2 + H+ + NADPH + Decanoate (n-C10:0) → H2O + NADP+ + w-hydroxydecanoicacid  (endoplasmic reticulum)
   Genes: CYP4F2 and CYP4F3

766. transport of w-hydroxydecanoic acid by diffusion (OMHDEACIDTD)
   w-hydroxydecanoicacid [endoplasmic reticulum] ⇌ w-hydroxydecanoicacid [cytosol]
   Evidence: PMID 10331655, 11478366
   Note: free fatty acids transported by simple diffusion, fatty acid transport proteins may be involved. Depends on the physiological concentration of these fatty acids.

767. fatty acid omega oxidation(w-OHMC10-->DC10)c (FAOXOHMC10DC10c)
   H2O + 2 NAD+ + w-hydroxydecanoicacid → 3 H+ + 2 NADH + sebacicacid  (cytosol)
   Genes: ADH5 and ALDH3A2
   Note: The extra one proton was obtained in the product, from the aldehyde form of the omega-hydroxy decanoic acid (i.e. An intermediate not shown in this reaction). This was done in-order to balance the reaction and also to obtain the dicarboxylic form of the decanoic acid.

768. activation of sebacic acidd (SEBACACT)
   ATP + CoA + sebacicacid → AMP + Diphosphate + sebacoylcoa  (cytosol)
   Note: dicarboxylic coa synthetase, origin and gene not known

769. transport of sebacic acid into cytosol (diffusion) (SEBACIDTD)
   sebacicacid [peroxisome] ⇌ sebacicacid [cytosol]
   Note: simple diffusion of fatty acids freely across membranes

770. absorption or uptake of 13-docosenoic acid into cells (DOCO13EFATP)
   ATP [cytosol] + CoA [cytosol] + docosenoic acid (C22:1) [extracellular space] → AMP [cytosol] + Diphosphate [cytosol] + 13-docosenoylcoa [cytosol]
   Genes: SLC27A1 or SLC27A2 or SLC27A3 or SLC27A4 or SLC27A5 or SLC27A6
   Evidence: PMID 16868315, 17901542, 17495600
   Note: fatty acid transport proteins mediate the uptake of long and very long chain fatty acids. These transport proteins are widely distributed and thought to possess fatty acid activating properties. May requires other proteins also.

771. uptake of docosanoic acid by cells by diffusion (DOCOSACTDe)
   Behenic acid [extracellular space] ⇌ Behenic acid [cytosol]
   Evidence: PMID 10331655, 11478366
   Note: free fatty acids transported by simple diffusion, fatty acid transport proteins may be involved. Depends on the physiological concentration of these fatty acids.

772. activation of docosanoic acid for transport (DOCOSACT)
   ATP + CoA + Behenic acid → AMP + Diphosphate + docosanoylcoa  (cytosol)
   Genes: ACSBG1 or ACSBG2
   Evidence: PMID 16868315, 17762044
   Note: cytosolic long chain acyl coA synthatases, also found in E.R.

773. transport of docosanoic acid by diffusion (DOCOSACTDr)
   Behenic acid [cytosol] ⇌ Behenic acid [endoplasmic reticulum]
   Evidence: PMID 10331655, 11478365
   Note: free fatty acids transported by simple diffusion, fatty acid transport proteins may be involved. Depends on the physiological concentration of these fatty acids.

774. fatty acid omega oxidation by hydroxylases(C22-->C22DC)er (FAOXC22C22DCHYr)
   3 O2 + 2 H+ + 3 NADPH + Behenic acid → 4 H2O + 3 NADP+ + docosanedioicacid  (endoplasmic reticulum)
   Genes: CYP4F2 and CYP4F3
   Evidence: PMID 15716582, 19783438
   Note: for the production of dicarboxylic acids.PMID: 15716582,PMID: 19783438. one proton was added to the product for elemental and charge balancing.

775. transport of docosanedioic acid by diffusion (DOCOSADIACTD)
   docosanedioicacid [endoplasmic reticulum] ⇌ docosanedioicacid [cytosol]
   Evidence: PMID 10331655, 11478366
   Note: free fatty acids transported by simple diffusion, fatty acid transport proteins may be involved. Depends on the physiological concentration of these fatty acids.

776. excretion of docosanedioic acid (DOCOSDIACTD)
   docosanedioicacid [cytosol] ⇌ docosanedioicacid [extracellular space]
   Evidence: PMID 15716582
   Note: high levels may be excreted in urine in case of peroxisomal biogenesis disorders

777. fatty acid omega oxidation(C22-->w-OHC22)er (FAOXC22OHC22r)
   O2 + NADPH + Behenic acid → H2O + NADP+ + w-hydroxydocosanoicacid  (endoplasmic reticulum)
   Genes: CYP4F2 and CYP4F3
   Evidence: PMID 15716582, 19783438
   Note: omega oxidation of docosanoic acid in rat liver microsomes,showing two possible pathways

778. transport of w-hydroxydocosanoic acid by diffusion (OMHDOCOSACTD)
   w-hydroxydocosanoicacid [endoplasmic reticulum] ⇌ w-hydroxydocosanoicacid [cytosol]
   Evidence: PMID 10331655, 11478366
   Note: free fatty acids transported by simple diffusion, fatty acid transport proteins may be involved. Depends on the physiological concentration of these fatty acids.

779. fatty acid omega oxidation(w-OHC22-->C22DC)c (FAOXOHC22C22DCc)
   H2O + 2 NAD+ + w-hydroxydocosanoicacid → 2 H+ + 2 NADH + docosanedioicacid  (cytosol)
   Genes: ADH5 and ALDH3A2
   Evidence: PMID 15716582
   Note: one proton was added to the product for elemental and charge balancing.

780. fatty acid omega oxidation(C16-->w-OHC16)er (FAOXC16OHC16r)
   O2 + NADPH + Hexadecanoate (n-C16:0) → H2O + NADP+ + w-hydroxypalmiticacid  (endoplasmic reticulum)
   Genes: CYP4F2 and CYP4F3
   Evidence: PMID 4703570, 9827430, 15060085

781. transport of w-hydroxypalmitic acid by diffusion (OMHPALTD)
   w-hydroxypalmiticacid [endoplasmic reticulum] ⇌ w-hydroxypalmiticacid [cytosol]
   Evidence: PMID 10331655, 11478366
   Note: free fatty acids transported by simple diffusion, fatty acid transport proteins may be involved. Depends on the physiological concentration of these fatty acids.

782. fatty acid omega oxidation(w-OHC16-->C16DC)c (FAOXOHC16C16DCc)
   H2O + 2 NAD+ + w-hydroxypalmiticacid → 2 H+ + 2 NADH + hexadecanediocacid  (cytosol)
   Genes: ADH5 and ALDH3A2
   Evidence: PMID 15060085
   Note: undergoes series of beta oxidation cycles to generate C8DC,C6DC,C4DC and acetate. The extra one proton was obtained in the product, from the aldehyde form of the omega-hydroxy palmitic acid (i.e. An intermediate not shown in this reaction). This was done in-order to balance the reaction and also to obtain the dicarboxylic form of the palmitic acid.

783. transport of hexadecanedioc acid by diffusion (HEXDIACTD)
   hexadecanediocacid [cytosol] ⇌ hexadecanediocacid [endoplasmic reticulum]
   Evidence: PMID 10331655, 11478366
   Note: free fatty acids transported by simple diffusion, fatty acid transport proteins may be involved. Depends on the physiological concentration of these fatty acids.

784. fatty acid activation(C16DC)er (FAOXC16DCr)
   ATP + CoA + hexadecanediocacid → AMP + Diphosphate + hexadecanedioylcoa  (endoplasmic reticulum)
   Genes: ACSL5
   Evidence: PMID 15060085
   Note: the enzyme is not yet charecterized at the molecular level.this evidence taken from mouse experiment.

785. transport of hexadecanedioyl coa (HEXDICOAACBP)
   hexadecanedioylcoa [endoplasmic reticulum] ⇌ hexadecanedioylcoa [cytosol]
   Genes: DBI
   Evidence: PMID 20511713, 11859412, 16908521, 8001684
   Note: required for the production of C16DC. acyl coA binding protein is localized in cytosol, nucelus, golgi, E.R., mitochondrial inter memebrane space. In mitochondria its released when the integrity of the organelle is compromised. It has wide role in lipid metabolism, also acts as a coA transporter between different cellular compartments. can transport accumulated acyl coAs from cutosol into mitochondria for beta oxidation or into cytosol for either transport into other compartemnts or for elliciting signalling cascades.

786. production of hexadecanedioylcarnitine (C16DCc)
   L-Carnitine + hexadecanedioylcoa ⇌ CoA + Hexadecanedioic acid mono-L-carnitine ester  (cytosol)
   Genes: CPT1A or CPT1B or CPT1C
   Evidence: PMID 20173117

787. transport of Hexadecanedioic acid mono-L-carnitine ester into extra cellular space (C16DCe)
   Hexadecanedioic acid mono-L-carnitine ester [cytosol] → Hexadecanedioic acid mono-L-carnitine ester [extracellular space]
   Note: elevated in reye's syndrome

788. transport of hexadecanedioyl coa (HEXDICOAACBPx)
   hexadecanedioylcoa [endoplasmic reticulum] → hexadecanedioylcoa [peroxisome]
   Genes: DBI
   Evidence: PMID 20511713, 11859412, 16908521, 8001684
   Note: required for the production of short chain DC in peroxisomes. Alternatively C16 DC can also be produced from C18DC and other higher DC. Peroxisomes does not contain ACBP, so this reaction is irrerversible

789. fatty acid beta oxidation(C16DC-->C14DC)x (FAOXC16DCC14DCx)
   NAD+ + CoA + O2 + H2O + hexadecanedioylcoa → H+ + NADH + Acetyl-CoA + Hydrogen peroxide + tetradecanedioylcoa  (peroxisome)
   Genes: ACOX1 and EHHADH and HSD17B4 and ACAA1
   Evidence: PMID 15060085, 9827430
   Note: to acetyl coA and accumulates and then combines with free carnitine and ultimately excreated in urine

790. fatty acid beta oxidation(C14DC-->C12DC)x (FAOXC14DCC12DCx)
   NAD+ + CoA + O2 + H2O + tetradecanedioylcoa → H+ + NADH + Acetyl-CoA + Hydrogen peroxide + dodecanedioylcoa  (peroxisome)
   Genes: ACOX1 and EHHADH and HSD17B4 and ACAA1
   Evidence: PMID 15060085, 9827430, 12651823
   Note: as a C3DC.HMDB02095,PMID: 12651823

791. thioesterification of dodecanedioyl coa for release into cytosol (C12DCACOT)
   H2O + dodecanedioylcoa → H+ + CoA + Dodecanedioic acid  (peroxisome)
   Genes: ACOT8
   Evidence: PMID 15007068, 18538142
   Note: human peroxisomal thioesterases are ACOT-4 and ACOT-8. ACOT 4 is specific for C4DC and C5DC, where as ACOT-8 catalyzes wide range of substrates. One proton added to the product for balancing

792. transport of Dodecanedioic acid by diffusion (C12DCTD)
   Dodecanedioic acid [peroxisome] ⇌ Dodecanedioic acid [cytosol]
   Note: simple diffusion of fatty acids freely across membranes

793. activation of Dodecanedioic acid (C12DCACT)
   ATP + CoA + Dodecanedioic acid → AMP + Diphosphate + dodecanedioylcoa  (cytosol)
   Note: dicarboxylic coa synthetase, origin and gene not known

794. fatty acid beta oxidation(C12DC-->C10DC)x (FAOXC12DCC10DCx)
   NAD+ + CoA + O2 + H2O + dodecanedioylcoa → H+ + NADH + Acetyl-CoA + Hydrogen peroxide + sebacoylcoa  (peroxisome)
   Genes: ACOX1 and EHHADH and HSD17B4 and ACAA1
   Evidence: PMID 15060085, 9827430

795. fatty acid beta oxidation(C10DC-->C8DC) (FAOXC10DCC8DCx)
   NAD+ + CoA + O2 + H2O + sebacoylcoa → H+ + NADH + Acetyl-CoA + Hydrogen peroxide + suberylcoa  (peroxisome)
   Genes: ACOX1 and EHHADH and HSD17B4 and ACAA1
   Evidence: PMID 15060085, 9827430

796. fatty acid beta oxidation(C8DC-->C6DC)x (FAOXC8DCC6DCx)
   NAD+ + CoA + O2 + H2O + suberylcoa → H+ + NADH + Acetyl-CoA + Hydrogen peroxide + adipoylcoa  (peroxisome)
   Genes: ACOX1 and EHHADH and HSD17B4 and ACAA1
   Evidence: PMID 15060085, 9827430

797. thioesterification of adipoyl coA for release into cytosol (ADPCOAPTE)
   H2O + adipoylcoa → H+ + CoA + adipic acid  (peroxisome)
   Genes: ACOT8
   Evidence: PMID 15007068, 18538142
   Note: human peroxisomal thioesterases are ACOT-4 and ACOT-8. ACOT 4 is specific for C4DC and C5DC, where as ACOT-8 catalyzes wide range of substrates. One proton added to the product for balancing

798. transport into cytosol (diffusion) (ADPACTD)
   adipic acid [peroxisome] ⇌ adipic acid [cytosol]
   Note: simple diffusion of fatty acids freely across membranes

799. activation of adipic acid for formation of adipoyl carnitine (ADPACDAc)
   ATP + CoA + adipic acid → AMP + Diphosphate + adipoylcoa  (cytosol)
   Note: dicarboxylic coa synthetase, origin and gene not known

800. fatty acid beta oxidation(C6DC-->C4DC)x (FAOXC6DCC4DCx)
   NAD+ + CoA + O2 + H2O + adipoylcoa → H+ + NADH + Acetyl-CoA + Hydrogen peroxide + Succinyl-CoA  (peroxisome)
   Genes: ACOX1 and EHHADH and HSD17B4 and ACAA1
   Evidence: PMID 15060085, 9827430

801. thioesterification of succinyl coa for release into cytosol (SUCCOAPET), EC 3.1.2.3
   H2O + Succinyl-CoA → H+ + CoA + Succinate  (peroxisome)
   Genes: ACOT4 or ACOT8
   Evidence: PMID 15007068, 18538142
   Note: human peroxisomal thioesterases are ACOT-4 and ACOT-8. ACOT 4 is specific for C4DC and C5DC, where as ACOT-8 catalyzes wide range of substrates. One proton added to the product for balancing

802. thioesterification of suberyl coa for release into cytosol (SBCOAACOTx)
   H2O + suberylcoa → H+ + CoA + suberic acid  (peroxisome)
   Genes: ACOT8
   Evidence: PMID 15007068, 18538142
   Note: human peroxisomal thioesterases are ACOT-4 and ACOT-8. ACOT 4 is specific for C4DC and C5DC, where as ACOT-8 catalyzes wide range of substrates. One proton added to the product for balancing

803. transport of suberic acid into cytosol (diffusion) (SUBEACTD)
   suberic acid [peroxisome] ⇌ suberic acid [cytosol]
   Note: simple diffusion of fatty acids freely across membranes

804. activation of suberic acid for formation of suberyl carnitine (SUBERICACT)
   ATP + CoA + suberic acid → AMP + Diphosphate + suberylcoa  (cytosol)
   Note: dicarboxylic coa synthetase, origin and gene not known

805. thioesterification of sebacoylcoa for release into cytosol (SEBCOAPET)
   H2O + sebacoylcoa → H+ + CoA + sebacicacid  (peroxisome)
   Genes: ACOT8
   Evidence: PMID 15007068, 18538142
   Note: human peroxisomal thioesterases are ACOT-4 and ACOT-8. ACOT 4 is specific for C4DC and C5DC, where as ACOT-8 catalyzes wide range of substrates. One proton added to the product for balancing

806. fatty acid beta oxidation(C24:1-->C22:1)x (FAOXC241C221x)
   NAD+ + CoA + O2 + H2O + nervonyl coenzyme A → H+ + NADH + Acetyl-CoA + Hydrogen peroxide + 13-docosenoylcoa  (peroxisome)
   Genes: ACOX1 and EHHADH and HSD17B4 and ACAA1
   Evidence: PMID 20626744
   Note: one cycle of peroxisomal beta oxidation

807. fatty acid beta oxidation(C22:1-->C20:1)x (FAOXC221C201x)
   NAD+ + CoA + O2 + H2O + 13-docosenoylcoa → H+ + NADH + Acetyl-CoA + Hydrogen peroxide + 11-eicosenoylcoa  (peroxisome)
   Genes: ACOX1 and EHHADH and HSD17B4 and ACAA1
   Evidence: PMID 20626744
   Note: one cycle of peroxisomal beta oxidation

808. fatty acid beta xoidation(C20:1-->C18:1)x (FAOXC201C181x)
   NAD+ + CoA + O2 + H2O + 11-eicosenoylcoa → H+ + NADH + Acetyl-CoA + Hydrogen peroxide + 9-octadecenoylcoa  (peroxisome)
   Genes: ACOX1 and EHHADH and HSD17B4 and ACAA1
   Evidence: PMID 20626744, 3821403
   Note: one cycle of peroxisomal beta oxidation

809. fatty acid beta xoidation(C18:1-->C16:1)x (FAOXC181C161x)
   NAD+ + CoA + O2 + H2O + 9-octadecenoylcoa → H+ + NADH + Acetyl-CoA + Hydrogen peroxide + 7-hexadecenoylcoa  (peroxisome)
   Genes: ACOX1 and EHHADH and HSD17B4 and ACAA1
   Evidence: PMID 10709653, 11296696, 11330072, 16766224, 3821403

810. fatty acid beta xoidation(C16:1-->C14:1)x (FAOXC161C141x)
   NAD+ + CoA + O2 + H2O + 7-hexadecenoylcoa → H+ + NADH + Acetyl-CoA + Hydrogen peroxide + 5-tetradecenoylcoa  (peroxisome)
   Genes: ACOX1 and EHHADH and HSD17B4 and ACAA1
   Evidence: PMID 10709653, 11296696, 11330072, 16766224

811. fatty acid beta xoidation(C14:1-->C12:1)x (FAOXC141C121x)
   NAD+ + CoA + O2 + H2O + 5-tetradecenoylcoa → H+ + NADH + Acetyl-CoA + Hydrogen peroxide + cis-dodec-3-enoyl-CoA(4-)  (peroxisome)
   Genes: ACOX1 and EHHADH and HSD17B4 and ACAA1
   Evidence: PMID 10709653, 11296696, 11330072, 16766224

812. isomerization(C12:1)x (FAOXC121x)
   cis-dodec-3-enoyl-CoA(4-) → trans-Dodec-2-enoyl-CoA  (peroxisome)
   Genes: EHHADH or ECI2
   Evidence: PMID 2303409, 10419495

813. fatty acid beta oxidation(C5-->C5OH)m (FAOXC5C5OHm)
   H2O + 3-methylbut-2-enoyl-CoA(4-) → 3-hydroxyisovalerylcoa  (mitochondrion)
   Note: alpha keto acid decarboxylase catalyzes leucine degradation, due to the absence of the next enzyme i.e acyl coA dehydrogenase isovaleryl coA accumulates and combines with free carnitine forming C5OH fattyl acyl carnitine.HMDB00754

814. transport of 3-hydroxyisovalerylcoa from mitochondria into the cytosol (HIVCACBP)
   3-hydroxyisovalerylcoa [mitochondrion] ⇌ 3-hydroxyisovalerylcoa [cytosol]
   Genes: DBI
   Evidence: PMID 20511713, 11859412, 16908521, 8001684
   Note: acyl coA binding protein is localized in cytosol, nucelus, golgi, E.R., mitochondrial inter memebrane space. In mitochondria its released when the integrity of the organelle is compromised. It has wide role in lipid metabolism, also acts as a coA transporter between different cellular compartments. can transport accumulated acyl coAs from cutosol into mitochondria for beta oxidation or into cytosol for either transport into other compartemnts or for elliciting signalling cascades.

815. (3-hydroxyisovalerylcoa-->3-hydroxyisovalerylcarnitine)c (FAOXC5OHc)
   L-Carnitine + 3-hydroxyisovalerylcoa ⇌ CoA + 3-hydroxy-isovaleryl carnitine  (cytosol)
   Genes: CPT1A or CPT1B or CPT1C
   Note: deficiency of 3-methylcrotonylcoa carboxylase.clinica chimica acta 240 (1995) 35-51

816. transport of 3-hydroxy-isovaleryl carnitine into extra cellular space (HIVCRNe)
   3-hydroxy-isovaleryl carnitine [cytosol] → 3-hydroxy-isovaleryl carnitine [extracellular space]
   Note: elevated in beta keto thiolase deficiency, multiple carboxylase deficiency, MHBD, 3-MCC, HMGcoa lyase deficiency and methyl-glutaconyl hydratase deficiency.

817. transport of glutaryl-CoA(5-) from mitochondria into cytosol (GLUTCOAACBP)
   glutaryl-CoA(5-) [mitochondrion] ⇌ glutaryl-CoA(5-) [cytosol]
   Genes: DBI
   Evidence: PMID 20511713, 11859412, 16908521, 8001684
   Note: acyl coA binding protein is localized in cytosol, nucelus, golgi, E.R., mitochondrial inter memebrane space. In mitochondria its released when the integrity of the organelle is compromised. It has wide role in lipid metabolism, also acts as a coA transporter between different cellular compartments. can transport accumulated acyl coAs from cutosol into mitochondria for beta oxidation or into cytosol for either transport into other compartemnts or for elliciting signalling cascades.

818. production of glutaryl carnitine (FAOXC5C5DCc)
   H+ + L-Carnitine + glutaryl-CoA(5-) ⇌ CoA + glutaryl carnitine  (cytosol)
   Genes: CPT1A or CPT1B or CPT1C
   Evidence: PMID 16602100
   Note: 1.2.4.2 is the E.C no.due to the absence of glutaryl coA dehydrogenase, glutaryl coA accumulates and combines with free carnitine forming glutaryl carnitine.C5DC then excreated in urine.

819. transport of glutaryl carnitine into the extra cellular fluid (C5DCe)
   glutaryl carnitine [cytosol] → glutaryl carnitine [extracellular space]
   Note: elevated in GA-1

820. transport of Isovaleryl-CoA from mitochondria into cytosol (IVCOAACBP)
   Isovaleryl-CoA [mitochondrion] → Isovaleryl-CoA [cytosol]
   Genes: DBI
   Evidence: PMID 20511713, 11859412, 16908521, 8001684
   Note: acyl coA binding protein is localized in cytosol, nucelus, golgi, E.R., mitochondrial inter memebrane space. In mitochondria its released when the integrity of the organelle is compromised. It has wide role in lipid metabolism, also acts as a coA transporter between different cellular compartments. can transport accumulated acyl coAs from cutosol into mitochondria for beta oxidation or into cytosol for either transport into other compartemnts or for elliciting signalling cascades.

821. production of isovalerylcarnitine (C50CPT1)
   L-Carnitine + Isovaleryl-CoA ⇌ CoA + isovaleryl carnitine  (cytosol)
   Genes: CPT1A or CPT1B or CPT1C
   Evidence: PMID 20807522, 20591710

822. transport of isovaleryl carnitine into the extra cellular space (IVCRNe)
   isovaleryl carnitine [cytosol] → isovaleryl carnitine [extracellular space]
   Note: elevated in beta kto thiolase deficiency, SCAD

823. uptake of vaccenic acid by cells (OCT11EFATP)
   ATP [cytosol] + CoA [cytosol] + trans-vaccenate [extracellular space] → AMP [cytosol] + Diphosphate [cytosol] + 11-octadecenoylcoa [cytosol]
   Genes: SLC27A1 or SLC27A2 or SLC27A3 or SLC27A4 or SLC27A5 or SLC27A6
   Evidence: PMID 16868315, 17901542, 17495600
   Note: fatty acid transport proteins mediate the uptake of long and very long chain fatty acids. These transport proteins are widely distributed and thought to possess fatty acid activating properties. May requires other proteins also.

824. transport of 11-octadecenoyl carnitine into the mitochondrial matrix (OCD11COACPT1)
   L-Carnitine + 11-octadecenoylcoa ⇌ CoA + 11-octadecenoyl carnitine  (cytosol)
   Genes: CPT1A or CPT1B or CPT1C

825. transport of 11-octadecenoyl carnitine into the mitochondrial matrix (OCD11CRNCACT)
   11-octadecenoyl carnitine [cytosol] ⇌ 11-octadecenoyl carnitine [mitochondrion]
   Genes: SLC25A20

826. acetyl-CoA carboxylase (ACCOAC), EC 6.4.1.2
   ATP + Bicarbonate + Acetyl-CoA → ADP + H+ + phosphate + Malonyl-CoA  (cytosol)
   Genes: (ACACA) or (ACACA) or (ACACA and ACACB) or (ACACA and ACACB) or (ACACA) or (ACACB and ACACA) or (ACACA and ACACB) or (ACACA) or (ACACA and ACACB) or (ACACA)

827. Malonyl-CoA Decarboxylase cytoplasmic (MCD), EC 4.1.1.9
   H+ + Malonyl-CoA → CO2 + Acetyl-CoA  (cytosol)
   Genes: MLYCD

828. RE3110 (RE3110C)
   H+ + Malonyl-CoA + stearidonoyl-CoA → CO2 + CoA + 3-keto-eicosa-8,11,14,17-all-cis-tetraenoyl-CoA  (cytosol)
   Genes: (ELOVL4) or (ELOVL6) or (ELOVL5) or (ELOVL2)
   Evidence: PMID 10970790

829. RE3112 (RE3112C)
   H+ + NADPH + 3-keto-eicosa-8,11,14,17-all-cis-tetraenoyl-CoA ⇌ NADP+ + 3(S)-hydroxy-all-cis-8,11,14,17-eicosatetraenoyl-CoA  (cytosol)
   Evidence: PMID 10970790

830. RE3113 (RE3113C)
   3(S)-hydroxy-all-cis-8,11,14,17-eicosatetraenoyl-CoA ⇌ H2O + eicosa-2E,8Z,11Z,14Z,17Z-pentaenoyl-CoA  (cytosol)
   Evidence: PMID 10970790

831. RE3106 (RE3106C)
   H+ + NADPH + eicosa-2E,8Z,11Z,14Z,17Z-pentaenoyl-CoA ⇌ NADP+ + (8Z,11Z,14Z,17Z)-eicosatetraenoyl-CoA  (cytosol)
   Evidence: PMID 10970790

832. RE3170 (RE3170C)
   H+ + Malonyl-CoA + (8Z,11Z,14Z,17Z)-eicosatetraenoyl-CoA → CO2 + CoA + 3-oxo-docosa-10,13,16,19-all-cis-tetraenoyl-CoA  (cytosol)
   Genes: (ELOVL4) or (ELOVL6) or (ELOVL5) or (ELOVL2)
   Evidence: PMID 10970790

833. RE3171 (RE3171C)
   H+ + NADPH + 3-oxo-docosa-10,13,16,19-all-cis-tetraenoyl-CoA ⇌ NADP+ + 3(S)-hydroxy-docosa-10,13,16,19-all-cis-tetraenoyl-CoA  (cytosol)
   Evidence: PMID 10970790

834. RE3172 (RE3172C)
   3(S)-hydroxy-docosa-10,13,16,19-all-cis-tetraenoyl-CoA ⇌ H2O + trans,cis,cis,cis,cis-2,10,13,16,19-docosapentaenoyl-CoA  (cytosol)
   Evidence: PMID 10970790

835. RE3169 (RE3169C)
   H+ + NADPH + trans,cis,cis,cis,cis-2,10,13,16,19-docosapentaenoyl-CoA ⇌ NADP+ + all-cis-10,13,16,19-docosatetraenoyl-CoA  (cytosol)
   Evidence: PMID 10970790

836. RE3174 (RE3174C)
   H+ + Malonyl-CoA + all-cis-10,13,16,19-docosatetraenoyl-CoA → CO2 + CoA + 3-oxo-tetracosa-12,15,18,21-all-cis-tetraenoyl-CoA  (cytosol)
   Genes: (ELOVL4) or (ELOVL6) or (ELOVL5) or (ELOVL2)
   Evidence: PMID 10970790

837. malonylcoa-->malonylcarnitine (FAOXC3DC)
   Malonyl-CoA + L-Carnitine ⇌ CoA + malonyl carnitine  (cytosol)
   Genes: CPT1A or CPT1B or CPT1C
   Evidence: PMID 12651823, 18192268
   Note: due to deficiency of malonyl coA decarboxylase enzyme,malonyl coA cannot be converted back

838. transport of malonyl carnitine into extra cellular space (C3DCe)
   malonyl carnitine [cytosol] → malonyl carnitine [extracellular space]
   Note: elevated in malonyl coa carboxylase deficiency

839. electron transfer flavoprotein (ETF)
   FADH2 + Electron transfer flavoprotein oxidized → FAD + Electron transfer flavoprotein reduced  (mitochondrion)
   Genes: (ETFB) and (ETFA) or (ETFB) and (ETFA)
   Evidence: PMID 3170610, 7601336
   Note: TV (5/4/05) Voet p.571

840. Electron transfer flavoprotein-ubiquinone oxidoreductase (ETFQO), EC 1.5.5.1
   ubiquinone-10 + Electron transfer flavoprotein reduced → Ubiquinol-10 + Electron transfer flavoprotein oxidized  (mitochondrion)
   Genes: ETFDH
   Evidence: PMID 10444348, 12049629
   Note: TV Ruzicka F, JBC, 1977

841. 2-hydroxyphytanoyl-CoA lyase (HPCLx), EC 4.1.2
   2-hydroxyphytanoyl-CoA(4-) → formyl-CoA(4-) + Pristanal c  (peroxisome)
   Genes: HYAL6P
   Evidence: PMID 10468558
   Note: pristanal is the fatty aldehyde analog of pristanic acid Catalyzes a carbon-carbon cleavage reaction; cleaves a 2-hydroxy-3-methylacyl-CoA into formyl-CoA and a 2-methyl-branched fatty aldehyde. NJ

842. peroxisomal lumped long chain fatty acid oxidation (PEROXx)
   3 NAD+ + 3 CoA + 2 O2 + 3 H2O + pristanoyl coa → 3 H+ + 3 NADH + Acetyl-CoA + 2 Hydrogen peroxide + 4,8 dimethylnonanoyl-CoA + 2 Propanoyl-CoA  (peroxisome)
   Genes: HSD17B4 and ACOX3 and ACAA1 and EHHADH
   Evidence: PMID 11591435, 12814641, 15599942, 1679347, 7487879, 8188243
   Note: lumped peroxisomal alpha and beta oxidation pristanoyl-CoA -> 4,8 diemthylnonanoyl-CoA (result of compound not known) stoichiometry for O2 is questionable at present no fad in peroxisome - 1st step of beta ox is acyl-co oxidase (not reductase) NJ

843. Phytanoyl-CoA dioxygenase, peroxisomal (PHYHx), EC 1.14.11.18
   O2 + 2-Oxoglutarate + phytanoyl-CoA(4-) → CO2 + 2-hydroxyphytanoyl-CoA(4-) + Succinate  (peroxisome)
   Genes: PHYH
   Evidence: PMID 8954107, 9326940

844. fatty acid alpha oxidation(2-Hydroxyphytanoyl-CoA)(nadp)x (FAOXC15NADPx)
   H2O + 2-hydroxyphytanoyl-CoA(4-) + NADP+ → 2 H+ + formyl-CoA(4-) + NADPH + pristanic acid  (peroxisome)
   Genes: HACL1 and ALDH3A2
   Evidence: PMID 11356164, 8144536

845. fatty acid activation(C15)x (FAOXC15ATPx)
   CoA + ATP + pristanic acid → AMP + Diphosphate + pristanoyl coa  (peroxisome)
   Genes: SLC27A2
   Evidence: PMID 11591435, 10198260

846. peroxisomal acyl-CoA thioesterase (PTE3x)
   H2O + pristanoyl coa → H+ + CoA + pristanic acid  (peroxisome)
   Genes: ACOT2
   Evidence: PMID 10944470

847. fatty acid beta oxidation(C15br-->C13br)x (FAOXC15BRC13BRx)
   NAD+ + CoA + O2 + H2O + pristanoyl coa → H+ + NADH + Hydrogen peroxide + Propanoyl-CoA + 4,8,12-trimethyl tridecanoylcoa  (peroxisome)
   Genes: ACOX3 and EHHADH and HSD17B4 and ACAA1
   Evidence: PMID 11591435

848. fatty acid beta oxidation(C13br-->C11br)x (FAOXC13BRC11BRx)
   NAD+ + CoA + O2 + H2O + 4,8,12-trimethyl tridecanoylcoa → H+ + NADH + Acetyl-CoA + Hydrogen peroxide + 2,6,10-trimethyl undecanoylcoa  (peroxisome)
   Genes: ACOX3 and EHHADH and HSD17B4 and ACAA1
   Evidence: PMID 11591435

849. fatty acid beta oxidation(C11br-->C9br)x (FAOXC11BRC9BRx)
   NAD+ + CoA + O2 + H2O + 2,6,10-trimethyl undecanoylcoa → H+ + NADH + Hydrogen peroxide + 4,8 dimethylnonanoyl-CoA + Propanoyl-CoA  (peroxisome)
   Genes: ACOX3 and EHHADH and HSD17B4 and ACAA1
   Evidence: PMID 11591435
   Note: In Recon 1, the neutral formula for dmnoncoa should be corrected to C32H56N7O17P3S (HMDB11604) and charged formula to C32H52N7O17P3S with -4 as the charge. Therefore the reaction appears unbalanced here. Closed in the default model.

850. fatty acid alpha oxidation(2-Hydroxyphytanoyl-CoA)(nad)x (FAOXC15NADx)
   NAD+ + H2O + 2-hydroxyphytanoyl-CoA(4-) → 2 H+ + NADH + formyl-CoA(4-) + pristanic acid  (peroxisome)
   Genes: HACL1 and ALDH3A2
   Evidence: PMID 11591435, 11356164

851. peroxisomal acyl-CoA thioesterase (PTE4x)
   H2O + phytanoyl-CoA(4-) → H+ + CoA + phytanate  (peroxisome)
   Genes: ACOT2
   Evidence: PMID 10944470

852. fatty acid activation(C16br)x (FAOXC16BRx)
   CoA + ATP + phytanate → AMP + Diphosphate + phytanoyl-CoA(4-)  (peroxisome)
   Genes: SLC27A2
   Evidence: PMID 11591435

853. production of tetradecenoylcarnitine (C141CPT1)
   L-Carnitine + tetradecenoylcoa ⇌ CoA + tetradecenoyl carnitine  (cytosol)
   Genes: CPT1A or CPT1B or CPT1C
   Evidence: PMID 19327992, 18670371, 15466478, 11433098

854. transport of tetradecenoyl carnitine into extra cellular space (TETDECE1CRNe)
   tetradecenoyl carnitine [cytosol] → tetradecenoyl carnitine [extracellular space]
   Note: elevated in VLCAD

855. production of tetradecadienoylcarnitine (C142CPT1)
   L-Carnitine + tetradecadienoylcoa ⇌ CoA + tetradecadienoyl carnitine  (cytosol)
   Genes: CPT1A or CPT1B or CPT1C
   Evidence: PMID 11433098

856. trnasport of tetradecadienoyl carnitine into extra cellular space (TETDEC2CRNe)
   tetradecadienoyl carnitine [cytosol] → tetradecadienoyl carnitine [extracellular space]
   Note: elevated in VLCAD

857. production of propionylcarnitine (C30CPT1)
   Propanoyl-CoA + L-Carnitine → CoA + propionyl-carnitine  (cytosol)
   Genes: CPT1A or CPT1B or CPT1C
   Evidence: PMID 20056909

858. production of ocetenoylcarnitine (C81CPT1)
   L-Carnitine + octenoylcoa ⇌ CoA + octenoyl carnitine  (cytosol)
   Genes: CPT1A or CPT1B or CPT1C

859. transport of octenoyl carnitine into the extra cellular space (C81CRNe)
   octenoyl carnitine [cytosol] → octenoyl carnitine [extracellular space]
   Note: VLCAD biomarker C14:1/C8:1 in serum

860. transport of Octadecenoyl-CoA into mitochondrial matrix (OCTDECCACT)
   octadecenoyl carnitine (hypothetical, position of double bond unknown) [cytosol] ⇌ octadecenoyl carnitine (hypothetical, position of double bond unknown) [mitochondrion]
   Genes: SLC25A20

861. transport of Octadecenoyl-CoA into mitochondrial matrix (OCTDECCPT1)
   L-Carnitine + octadecenoylcoa ⇌ CoA + octadecenoyl carnitine (hypothetical, position of double bond unknown)  (cytosol)
   Genes: CPT1A or CPT1B or CPT1C

Boundary reactions, cytosol, both ways: decenoylcoa; octenoylcoa; trans-Dodec-2-enoyl-CoA; decadienoylcoa; octadecenoylcoa; tetradecadienoylcoa; tetradecenoylcoa.

Boundary reactions, extracellular space, both ways: Decanoate (n-C10:0).